One subsystem of bin.3.orig (franciscozorrilla/metaGEM), a genome-scale metabolic model of an organism or community that the file does not name: 3 reactions.
The model file names no subsystems; reactions are grouped by the subsystem or pathway that their identifiers have in BiGG, VMH, KEGG or MetaCyc, so a group may be only a fragment of its pathway.

reaction | equation | compartment | EC | gene rule | PMID
Metanesulfonate reductase  NADPH2 | 3 H2O + 3 Nicotinamide adenine dinucleotide phosphate + Methanethiol <-> 4 H+ + Methanesulfonate + 3 Nicotinamide adenine dinucleotide phosphate - reduced | cytosol | 1.8.2.2 | - | -
PAPSSH | H2O + 3'-Phosphoadenylyl sulfate -> 2 H+ + Adenosine 3',5'-bisphosphate + Sulfate | cytosol | 3.6.2.2 | - | -
Adenosine 5'-phosphosulfate reductase; | Adenosine 5'-phosphosulfate + Reduced thioredoxin -> AMP + 2 H+ + Sulfite + Oxidized thioredoxin | cytosol | 1.8.4.10 | - | -

Subsystem: Sulfur metabolism